Pathway: Metabolic pathways - Candidatus Hamiltonella defensa (Acyrthosiphon pisum) (part 3 of 4)
KEGG pathway hde01100
Organism: Candidatus Hamiltonella defensa (Acyrthosiphon pisum) (Prokaryotes > Bacteria > Enterobacteria > Williamhamiltonella)
Genes are placed on KEGG's reference pathway by orthology. The organism may not use every step.

[Riboflavin biosynthesis, plants and bacteria, GTP => riboflavin/FMN/FAD (module M00125, partly present)]
Step 2: 2,5-Diamino-6-(5-phospho-D-ribosylamino)pyrimidin-4(3H)-one <=> 5-Amino-6-(5'-phosphoribosylamino)uracil. 2,5-Diamino-6-(5-phospho-D-ribosylamino)pyrimidin-4(3H)-one + H2O <=> 5-Amino-6-(5'-phosphoribosylamino)uracil + Ammonia (R03459, EC 3.5.4.26). Catalysed by diaminohydroxyphosphoribosylaminopyrimidine deaminase / 5-amino-6-(5-phosphoribosylamino)uracil reductase: ribD (HDEF_0030).
Step 3: 5-Amino-6-(5'-phosphoribosylamino)uracil <=> 5-Amino-6-(5'-phospho-D-ribitylamino)uracil. 5-Amino-6-(5'-phospho-D-ribitylamino)uracil + NADP+ <=> 5-Amino-6-(5'-phosphoribosylamino)uracil + NADPH + H+ (R03458, EC 1.1.1.193). Catalysed by diaminohydroxyphosphoribosylaminopyrimidine deaminase / 5-amino-6-(5-phosphoribosylamino)uracil reductase: ribD.
Step 4: 5-Amino-6-(5'-phospho-D-ribitylamino)uracil <=> 5-Amino-6-(1-D-ribitylamino)uracil. Reaction R07280. No gene is listed for this step.
Step 5: New starting compound: D-Ribulose 5-phosphate <=> L-3,4-Dihydroxybutan-2-one 4-phosphate. D-Ribulose 5-phosphate <=> L-3,4-Dihydroxybutan-2-one 4-phosphate + Formate (R07281, EC 4.1.99.12). Catalysed by 3,4-dihydroxy 2-butanone 4-phosphate synthase: ribB (HDEF_0105).
Step 6: 5-Amino-6-(1-D-ribitylamino)uracil + L-3,4-Dihydroxybutan-2-one 4-phosphate <=> 6,7-Dimethyl-8-(D-ribityl)lumazine. 5-Amino-6-(1-D-ribitylamino)uracil + L-3,4-Dihydroxybutan-2-one 4-phosphate <=> 6,7-Dimethyl-8-(D-ribityl)lumazine + 2 H2O + Orthophosphate (R04457, EC 2.5.1.78). Catalysed by 6,7-dimethyl-8-ribityllumazine synthase: ribE (HDEF_1930).
Step 7: 6,7-Dimethyl-8-(D-ribityl)lumazine <=> Riboflavin. 2 6,7-Dimethyl-8-(D-ribityl)lumazine <=> Riboflavin + 5-Amino-6-(1-D-ribitylamino)uracil (R00066, EC 2.5.1.9). Catalysed by riboflavin synthase: ribC (HDEF_0623).
Step 8: Riboflavin <=> FMN. ATP + Riboflavin <=> ADP + FMN (R00549, EC 2.7.1.26). Catalysed by riboflavin kinase / FMN adenylyltransferase: ribF (HDEF_0830).
Step 9: FMN <=> FAD. ATP + FMN <=> Diphosphate + FAD (R00161, EC 2.7.7.2). Catalysed by riboflavin kinase / FMN adenylyltransferase: ribF.

[C5 isoprenoid biosynthesis, non-mevalonate pathway (module M00096, partly present)]
Step 1: D-Glyceraldehyde 3-phosphate + Pyruvate <=> 1-Deoxy-D-xylulose 5-phosphate. Pyruvate + D-Glyceraldehyde 3-phosphate <=> 1-Deoxy-D-xylulose 5-phosphate + CO2 (R05636, EC 2.2.1.7). Catalysed by 1-deoxy-D-xylulose-5-phosphate synthase: dxs (HDEF_1608).
Step 2: 1-Deoxy-D-xylulose 5-phosphate <=> 2-C-Methyl-D-erythritol 4-phosphate. 2-C-Methyl-D-erythritol 4-phosphate + NADP+ <=> 1-Deoxy-D-xylulose 5-phosphate + NADPH + H+ (R05688, EC 1.1.1.267). Catalysed by 1-deoxy-D-xylulose-5-phosphate reductoisomerase: dxr (HDEF_1308).
Step 3: 2-C-Methyl-D-erythritol 4-phosphate <=> 4-(Cytidine 5'-diphospho)-2-C-methyl-D-erythritol. 2-C-Methyl-D-erythritol 4-phosphate + CTP <=> 4-(Cytidine 5'-diphospho)-2-C-methyl-D-erythritol + Diphosphate (R05633, EC 2.7.7.60). Catalysed by 2-C-methyl-D-erythritol 4-phosphate cytidylyltransferase: ispD (HDEF_1715).
Step 4: 4-(Cytidine 5'-diphospho)-2-C-methyl-D-erythritol <=> 2-Phospho-4-(cytidine 5'-diphospho)-2-C-methyl-D-erythritol. 4-(Cytidine 5'-diphospho)-2-C-methyl-D-erythritol + ATP <=> 2-Phospho-4-(cytidine 5'-diphospho)-2-C-methyl-D-erythritol + ADP (R05634, EC 2.7.1.148). Catalysed by 4-diphosphocytidyl-2-C-methyl-D-erythritol kinase: ispE (HDEF_2120).
Step 5: 2-Phospho-4-(cytidine 5'-diphospho)-2-C-methyl-D-erythritol <=> 2-C-Methyl-D-erythritol 2,4-cyclodiphosphate. 2-Phospho-4-(cytidine 5'-diphospho)-2-C-methyl-D-erythritol <=> 2-C-Methyl-D-erythritol 2,4-cyclodiphosphate + CMP (R05637, EC 4.6.1.12). Catalysed by 2-C-methyl-D-erythritol 2,4-cyclodiphosphate synthase: ispF (HDEF_1714).
Step 6: 2-C-Methyl-D-erythritol 2,4-cyclodiphosphate <=> 1-Hydroxy-2-methyl-2-butenyl 4-diphosphate. 2-C-Methyl-D-erythritol 2,4-cyclodiphosphate + 2 Reduced ferredoxin <=> 1-Hydroxy-2-methyl-2-butenyl 4-diphosphate + H2O + 2 Oxidized ferredoxin (R08689, EC 1.17.7.1). Catalysed by (E)-4-hydroxy-3-methylbut-2-enyl-diphosphate synthase: ispG (HDEF_0752). Alternatively: 1-Hydroxy-2-methyl-2-butenyl 4-diphosphate + H2O + Oxidized flavodoxin <=> 2-C-Methyl-D-erythritol 2,4-cyclodiphosphate + Reduced flavodoxin (R10859, EC 1.17.7.3). Catalysed by (E)-4-hydroxy-3-methylbut-2-enyl-diphosphate synthase: ispG.
Step 7: 1-Hydroxy-2-methyl-2-butenyl 4-diphosphate <=> Isopentenyl diphosphate. 1-Hydroxy-2-methyl-2-butenyl 4-diphosphate + 2 Reduced ferredoxin + 2 H+ <=> Isopentenyl diphosphate + 2 Oxidized ferredoxin + H2O (R05884, EC 1.17.7.4). Catalysed by 4-hydroxy-3-methylbut-2-en-1-yl diphosphate reductase: ispH (HDEF_0834).
Step 8: Isopentenyl diphosphate <=> Dimethylallyl diphosphate. Reaction R01123. No gene is listed for this step.

[De novo pyrimidine biosynthesis, glutamine (+ PRPP) => UMP (module M00051, partly present)]
Step 1: L-Glutamine <=> Carbamoyl phosphate. 2 ATP + L-Glutamine + HCO3- + H2O <=> 2 ADP + Orthophosphate + L-Glutamate + Carbamoyl phosphate (R00575, EC 6.3.5.5). Catalysed by carbamoyl-phosphate synthase large subunit: carB (HDEF_0108); carbamoyl-phosphate synthase small subunit: carA (HDEF_0107).
Step 2: Carbamoyl phosphate <=> N-Carbamoyl-L-aspartate. Carbamoyl phosphate + L-Aspartate <=> Orthophosphate + N-Carbamoyl-L-aspartate (R01397, EC 2.1.3.2). Catalysed by aspartate carbamoyltransferase catalytic subunit: pyrB (HDEF_1941).
Step 3: N-Carbamoyl-L-aspartate <=> (S)-Dihydroorotate. (S)-Dihydroorotate + H2O <=> N-Carbamoyl-L-aspartate (R01993, EC 3.5.2.3). Catalysed by dihydroorotase: pyrC (HDEF_0353).
Step 4: (S)-Dihydroorotate <=> Orotate. (S)-Dihydroorotate + Quinone <=> Orotate + Hydroquinone (R01868, EC 1.3.5.2). Catalysed by dihydroorotate dehydrogenase: pyrD (HDEF_0655).
Step 5: Orotate + 5-Phospho-alpha-D-ribose 1-diphosphate <=> Orotidine 5'-phosphate. Orotidine 5'-phosphate + Diphosphate <=> Orotate + 5-Phospho-alpha-D-ribose 1-diphosphate (R01870, EC 2.4.2.10). Catalysed by orotate phosphoribosyltransferase: pyrE (HDEF_0508).
Step 6: Orotidine 5'-phosphate <=> UMP. Orotidine 5'-phosphate <=> UMP + CO2 (R00965, EC 4.1.1.23). Catalysed by orotidine-5'-phosphate decarboxylase: pyrF (HDEF_0114).

[Pyridoxal phosphate biosynthesis, erythrose-4P => pyridoxal-P (module M00124, partly present)]
Step 1: D-Erythrose 4-phosphate <=> 4-Phospho-D-erythronate. Reaction R01825. No gene is listed for this step.
Step 2: 4-Phospho-D-erythronate <=> 2-Oxo-3-hydroxy-4-phosphobutanoate. 4-Phospho-D-erythronate + NAD+ <=> 2-Oxo-3-hydroxy-4-phosphobutanoate + NADH + H+ (R04210, EC 1.1.1.290). Catalysed by erythronate-4-phosphate dehydrogenase: pdxB (HDEF_0780).
Step 3: 2-Oxo-3-hydroxy-4-phosphobutanoate <=> O-Phospho-4-hydroxy-L-threonine. O-Phospho-4-hydroxy-L-threonine + 2-Oxoglutarate <=> 2-Oxo-3-hydroxy-4-phosphobutanoate + L-Glutamate (R05085, EC 2.6.1.52). Catalysed by phosphoserine aminotransferase: serC (HDEF_0290).
Step 4: O-Phospho-4-hydroxy-L-threonine <=> 2-Amino-3-oxo-4-phosphonooxybutyrate. O-Phospho-4-hydroxy-L-threonine + NAD+ <=> 2-Amino-3-oxo-4-phosphonooxybutyrate + NADH + H+ (R05681, EC 1.1.1.262). Catalysed by 4-hydroxythreonine-4-phosphate dehydrogenase: pdxA (HDEF_0776).
Step 5: 2-Amino-3-oxo-4-phosphonooxybutyrate <=> 3-Amino-2-oxopropyl phosphate. 2-Amino-3-oxo-4-phosphonooxybutyrate <=> 3-Amino-2-oxopropyl phosphate + CO2 (R07406, EC 1.1.1.262). Catalysed by 4-hydroxythreonine-4-phosphate dehydrogenase: pdxA.
Step 6: 3-Amino-2-oxopropyl phosphate <=> Pyridoxine phosphate. 3-Amino-2-oxopropyl phosphate + 1-Deoxy-D-xylulose 5-phosphate <=> Pyridoxine phosphate + Orthophosphate + 2 H2O (R05838, EC 2.6.99.2). Catalysed by pyridoxine 5-phosphate synthase: pdxJ (HDEF_2293).
Step 7: Pyridoxine phosphate <=> Pyridoxal phosphate. Pyridoxine phosphate + Oxygen <=> Hydrogen peroxide + Pyridoxal phosphate (R00278, EC 1.4.3.5). Catalysed by pyridoxamine 5'-phosphate oxidase: pdxH (HDEF_0670).

[Und-P-alpha-L-Ara4N biosynthesis, UDP-Glc => UDP-L-Ara4FN => Und-P-alpha-L-Ara4N (module M00761, partly present)]
Step 1: UDP-glucose <=> UDP-glucuronate. UDP-glucose + H2O + 2 NAD+ <=> UDP-glucuronate + 2 NADH + 2 H+ (R00286, EC 1.1.1.22). Catalysed by UDPglucose 6-dehydrogenase: ugd (HDEF_0538).
Step 2: UDP-glucuronate <=> UDP-L-Ara4O. UDP-glucuronate + NAD+ <=> UDP-L-Ara4O + CO2 + NADH + H+ (R07658, EC 1.1.1.305). Catalysed by UDP-4-amino-4-deoxy-L-arabinose formyltransferase / UDP-glucuronic acid dehydrogenase (UDP-4-keto-hexauronic acid decarboxylating): arnA (HDEF_0857).
Step 3: UDP-L-Ara4O <=> UDP-L-Ara4N. Reaction R07659. No gene is listed for this step.
Step 4: UDP-L-Ara4N <=> UDP-L-Ara4FN. 10-Formyltetrahydrofolate + UDP-L-Ara4N <=> Tetrahydrofolate + UDP-L-Ara4FN (R07660, EC 2.1.2.13). Catalysed by UDP-4-amino-4-deoxy-L-arabinose formyltransferase / UDP-glucuronic acid dehydrogenase (UDP-4-keto-hexauronic acid decarboxylating): arnA.
Step 5: UDP-L-Ara4FN <=> Undecaprenyl phosphate alpha-L-Ara4FN. UDP-L-Ara4FN + di-trans,poly-cis-Undecaprenyl phosphate <=> Undecaprenyl phosphate alpha-L-Ara4FN + UDP (R07661, EC 2.4.2.53). Catalysed by undecaprenyl-phosphate 4-deoxy-4-formamido-L-arabinose transferase: arnC (HDEF_0856).
Step 6: Undecaprenyl phosphate alpha-L-Ara4FN <=> Undecaprenyl phosphate alpha-L-Ara4N. Undecaprenyl phosphate alpha-L-Ara4FN + H2O <=> Undecaprenyl phosphate alpha-L-Ara4N + Formate (R07662, EC 3.5.1.-). Catalysed by undecaprenyl phosphate-alpha-L-ara4FN deformylase: arnD (HDEF_0858).

[ADP-LDmanHep biosynthesis, sedoheptulose-7P => ADP-LDmanHep (module M00064, partly present)]
Step 1: Sedoheptulose 7-phosphate <=> D-glycero-beta-D-manno-Heptose 7-phosphate (R05645, EC 5.3.1.28). Catalysed by D-sedoheptulose 7-phosphate isomerase: HDEF_0185, lpcA (HDEF_2106).
Step 2: D-glycero-beta-D-manno-Heptose 7-phosphate <=> D-glycero-beta-D-manno-Heptose 1,7-bisphosphate. ATP + D-glycero-beta-D-manno-Heptose 7-phosphate <=> ADP + D-glycero-beta-D-manno-Heptose 1,7-bisphosphate (R05646, EC 2.7.1.167). Catalysed by D-beta-D-heptose 7-phosphate kinase / D-beta-D-heptose 1-phosphate adenosyltransferase: rfaE (HDEF_0794).
Step 3: D-glycero-beta-D-manno-Heptose 1,7-bisphosphate <=> D-glycero-beta-D-manno-Heptose 1-phosphate. Reaction R05647. No gene is listed for this step.
Step 4: D-glycero-beta-D-manno-Heptose 1-phosphate <=> ADP-D-glycero-beta-D-manno-heptose. ATP + D-glycero-beta-D-manno-Heptose 1-phosphate <=> Diphosphate + ADP-D-glycero-beta-D-manno-heptose (R05644, EC 2.7.7.70). Catalysed by D-beta-D-heptose 7-phosphate kinase / D-beta-D-heptose 1-phosphate adenosyltransferase: rfaE.
Step 5: ADP-D-glycero-beta-D-manno-heptose <=> ADP-L-glycero-beta-D-manno-heptose (R05176, EC 5.1.3.20). Catalysed by ADP-L-glycero-D-manno-heptose 6-epimerase: rfaD (HDEF_0048).

[Methionine degradation (module M00035, partly present)]
Step 1: L-Methionine <=> S-Adenosyl-L-methionine. Orthophosphate + Diphosphate + S-Adenosyl-L-methionine <=> ATP + L-Methionine + H2O (R00177, EC 2.5.1.6). Catalysed by S-adenosylmethionine synthetase: metK (HDEF_0506).
Step 2: S-Adenosyl-L-methionine <=> S-Adenosyl-L-homocysteine. S-Adenosyl-L-methionine + DNA cytosine <=> S-Adenosyl-L-homocysteine + 5-Methylcytosine in DNA (R04858, EC 2.1.1.37). Catalysed by DNA (cytosine-5)-methyltransferase 1: dcm_1 (HDEF_0909).
Step 3: S-Adenosyl-L-homocysteine <=> L-Homocysteine. Reaction R00192. No gene is listed for this step.
Step 4: L-Serine + L-Homocysteine <=> L-Cystathionine. L-Serine + L-Homocysteine <=> L-Cystathionine + H2O (R01290, EC 4.2.1.22). Catalysed by cystathionine beta-synthase: cysK (HDEF_1873).

[Polyamine biosynthesis, arginine => agmatine => putrescine => spermidine (module M00133, partly present)]
Step 1: L-Arginine <=> Agmatine. L-Arginine <=> Agmatine + CO2 (R00566, EC 4.1.1.19). Catalysed by arginine decarboxylase: speA (HDEF_1524).
Step 2: Agmatine <=> Putrescine. Reaction R01157. No gene is listed for this step.
Step 3: New starting compound: S-Adenosyl-L-methionine <=> S-Adenosylmethioninamine. S-Adenosyl-L-methionine + H+ <=> S-Adenosylmethioninamine + CO2 (R00178, EC 4.1.1.50). Catalysed by S-adenosylmethionine decarboxylase: speD (HDEF_0511).
Step 4: S-Adenosylmethioninamine + Putrescine <=> Spermidine. S-Adenosylmethioninamine + Putrescine <=> 5'-Methylthioadenosine + Spermidine (R01920, EC 2.5.1.16). Catalysed by spermidine synthase: speE (HDEF_0512).

[C1-unit interconversion, prokaryotes (module M00140, partly present)]
Step 1: Tetrahydrofolate <=> 5,10-Methylenetetrahydrofolate. 5,10-Methylenetetrahydrofolate + Glycine + H2O <=> Tetrahydrofolate + L-Serine (R00945, EC 2.1.2.1). Catalysed by glycine hydroxymethyltransferase: glyA (HDEF_0160).
Step 2: 5,10-Methylenetetrahydrofolate <=> 5,10-Methenyltetrahydrofolate. 5,10-Methylenetetrahydrofolate + NADP+ <=> 5,10-Methenyltetrahydrofolate + NADPH (R01220, EC 1.5.1.5). Catalysed by methylenetetrahydrofolate dehydrogenase (NADP+) / methenyltetrahydrofolate cyclohydrolase: folD (HDEF_1897).
Step 3: 5,10-Methenyltetrahydrofolate <=> 10-Formyltetrahydrofolate. 5,10-Methenyltetrahydrofolate + H2O <=> 10-Formyltetrahydrofolate + H+ (R01655, EC 3.5.4.9). Catalysed by methylenetetrahydrofolate dehydrogenase (NADP+) / methenyltetrahydrofolate cyclohydrolase: folD.
Step 4: 10-Formyltetrahydrofolate <=> Tetrahydrofolate. Reaction R00943. No gene is listed for this step.

[Serine biosynthesis, glycerate-3P => serine (module M00020, partly present)]
Step 1: 3-Phospho-D-glycerate <=> 3-Phosphonooxypyruvate. 3-Phospho-D-glycerate + NAD+ <=> 3-Phosphonooxypyruvate + NADH + H+ (R01513, EC 1.1.1.95). Catalysed by D-3-phosphoglycerate dehydrogenase / 2-oxoglutarate reductase: serA (HDEF_2074).
Step 2: 3-Phosphonooxypyruvate <=> O-Phospho-L-serine. O-Phospho-L-serine + 2-Oxoglutarate <=> 3-Phosphonooxypyruvate + L-Glutamate (R04173, EC 2.6.1.52). Catalysed by phosphoserine aminotransferase: serC.
Step 3: O-Phospho-L-serine <=> L-Serine. Reaction R00582. No gene is listed for this step.

[C10-C20 isoprenoid biosynthesis, bacteria (module M00364, partly present)]
Step 1: Dimethylallyl diphosphate + Isopentenyl diphosphate <=> Geranyl diphosphate. Dimethylallyl diphosphate + Isopentenyl diphosphate <=> Diphosphate + Geranyl diphosphate (R01658, EC 2.5.1.1). Catalysed by farnesyl diphosphate synthase: ispA (HDEF_1607).
Step 2: Geranyl diphosphate + Isopentenyl diphosphate <=> trans,trans-Farnesyl diphosphate. Geranyl diphosphate + Isopentenyl diphosphate <=> Diphosphate + trans,trans-Farnesyl diphosphate (R02003, EC 2.5.1.10). Catalysed by farnesyl diphosphate synthase: ispA.
Step 3: trans,trans-Farnesyl diphosphate + Isopentenyl diphosphate <=> Geranylgeranyl diphosphate. Reaction R02061. No gene is listed for this step.

[GDP-Man biosynthesis, Fru-6P => GDP-Man (module M01000, partly present)]
Step 1: D-Fructose 6-phosphate <=> D-Mannose 6-phosphate. D-Mannose 6-phosphate <=> D-Fructose 6-phosphate (R00772, EC 5.3.1.8). Catalysed by mannose-6-phosphate isomerase: manA (HDEF_0487).
Step 2: D-Mannose 6-phosphate <=> D-Mannose 1-phosphate (R01818, EC 5.4.2.8). Catalysed by phosphomannomutase: cpsG (HDEF_0176).
Step 3: D-Mannose 1-phosphate <=> GDP-mannose. Reaction R00885. No gene is listed for this step.

[Further reactions]
* 5'-Methylthioadenosine <=> 5-Methylthio-D-ribose. 5'-Methylthioadenosine + H2O <=> Adenine + 5-Methylthio-D-ribose (R01401, EC 3.2.2.9). Catalysed by adenosylhomocysteine nucleosidase: mtn (HDEF_1490).
* Uroporphyrinogen III <=> Precorrin 2. 2 S-Adenosyl-L-methionine + Uroporphyrinogen III <=> 2 S-Adenosyl-L-homocysteine + Precorrin 2 (R03194, EC 2.1.1.107). Catalysed by uroporphyrin-III C-methyltransferase: hemX (HDEF_0705).
* trans-Anhydromevalonate 5-phosphate <=> Isopentenyl phosphate. trans-Anhydromevalonate 5-phosphate <=> Isopentenyl phosphate + CO2 (R12895, EC 4.1.1.126). Catalysed by flavin prenyltransferase: ubiX.
* D-Fructose 6-phosphate <=> D-Fructose 1,6-bisphosphate. ATP + D-Fructose 6-phosphate <=> ADP + D-Fructose 1,6-bisphosphate (R00756, EC 2.7.1.11). Catalysed by 6-phosphofructokinase 1: pfkA (HDEF_1894).
* Glycine <=> Ammonia. Glycine + Tetrahydrofolate + NAD+ <=> 5,10-Methylenetetrahydrofolate + Ammonia + CO2 + NADH + H+ (R01221, EC 1.4.1.27). Catalysed by dihydrolipoyl dehydrogenase: lpd_2.
* Thiamin monophosphate <=> Thiamin diphosphate. ATP + Thiamin monophosphate <=> ADP + Thiamin diphosphate (R00617, EC 2.7.4.16). Catalysed by thiamine-monophosphate kinase: thiL (HDEF_1928).
* Demethylmenaquinol <=> Menaquinol. Demethylmenaquinol + S-Adenosyl-L-methionine <=> Menaquinol + S-Adenosyl-L-homocysteine (R09736, EC 2.1.1.163). Catalysed by demethylmenaquinone methyltransferase / 2-methoxy-6-polyprenyl-1,4-benzoquinol methylase: ubiE.
* Coproporphyrin III <=> Fe-coproporphyrin III. Fe-coproporphyrin III + 2 H+ <=> Coproporphyrin III + Fe2+ (R11329, EC 4.99.1.9). Catalysed by protoporphyrin/coproporphyrin ferrochelatase: hemH.
* (Z)-But-2-ene-1,2,3-tricarboxylate <=> (2S,3R)-3-Hydroxybutane-1,2,3-tricarboxylate. (2S,3R)-3-Hydroxybutane-1,2,3-tricarboxylate <=> (Z)-But-2-ene-1,2,3-tricarboxylate + H2O (R04425, EC 4.2.1.99). Catalysed by aconitate hydratase A / 2-methylisocitrate dehydratase: acnA.
* Oxaloacetate <=> Phosphoenolpyruvate. ATP + Oxaloacetate <=> ADP + Phosphoenolpyruvate + CO2 (R00341, EC 4.1.1.49). Catalysed by phosphoenolpyruvate carboxykinase (ATP): pckA (HDEF_0382).
* Oxaloacetate <=> L-Aspartate. L-Aspartate + 2-Oxoglutarate <=> Oxaloacetate + L-Glutamate (R00355, EC 2.6.1.1). Catalysed by aspartate aminotransferase: aspC_1 (HDEF_0100).
* Pyruvate <=> L-Alanine. L-Alanine + 2-Oxoglutarate <=> Pyruvate + L-Glutamate (R00258, EC 2.6.1.2). Catalysed by alanine-synthesizing transaminase: aspC_2 (HDEF_1823).
* Anthraniloyl-CoA <=> 2-Methylquinolin-4-ol. Anthraniloyl-CoA + 2 Malonyl-CoA <=> 2-Methylquinolin-4-ol + 3 CO2 + 3 CoA (R12049, EC 2.3.1.-). Catalysed by acyl carrier protein: acpP (HDEF_0448), HDEF_1211.
* D-Glucose 1-phosphate <=> UDP-glucose. UTP + D-Glucose 1-phosphate <=> Diphosphate + UDP-glucose (R00289, EC 2.7.7.9). Catalysed by UTP--glucose-1-phosphate uridylyltransferase: galU (HDEF_0041).
* Phosphoenolpyruvate <=> 3-Phosphonopyruvate (R00661, EC 5.4.2.9). Catalysed by phosphoenolpyruvate phosphomutase: HDEF_0203.
* 3-Phosphonopyruvate <=> Phosphonoacetaldehyde. 3-Phosphonopyruvate <=> Phosphonoacetaldehyde + CO2 (R04053, EC 4.1.1.82). Catalysed by phosphonopyruvate decarboxylase: HDEF_0202.
* Thiamin monophosphate <=> Thiamine. Thiamin monophosphate + H2O <=> Thiamine + Orthophosphate (R02135, EC 3.1.3.100). Catalysed by ribosome biogenesis GTPase / thiamine phosphate phosphatase: HDEF_0477.
* S-Adenosyl-L-homocysteine <=> S-Ribosyl-L-homocysteine. S-Adenosyl-L-homocysteine + H2O <=> S-Ribosyl-L-homocysteine + Adenine (R00194, EC 3.2.2.9). Catalysed by adenosylhomocysteine nucleosidase: mtn.
* 7,8-Dihydroneopterin 3'-triphosphate <=> 6-Pyruvoyltetrahydropterin. 7,8-Dihydroneopterin 3'-triphosphate <=> 6-Pyruvoyltetrahydropterin + Triphosphate (R04286, EC 4.2.3.12). Catalysed by 6-pyruvoyltetrahydropterin/6-carboxytetrahydropterin synthase: sscR.
* (2R)-3-Sulfolactate <=> 3-Sulfopyruvate. (2R)-3-Sulfolactate + NAD+ <=> 3-Sulfopyruvate + NADH + H+ (R07136, EC 1.1.1.37). Catalysed by malate dehydrogenase: mdh.
* L-Tyrosine <=> 3-(4-Hydroxyphenyl)pyruvate. L-Tyrosine + 2-Oxoglutarate <=> 3-(4-Hydroxyphenyl)pyruvate + L-Glutamate (R00734, EC 2.6.1.1). Catalysed by aspartate aminotransferase: aspC_1.
* Reduced FMN <=> FMN. Reduced FMN + NAD+ <=> FMN + NADH + H+ (R05705, EC 1.5.1.41). Catalysed by NAD(P)H-flavin reductase: fre (HDEF_2108).
* 8-Amino-7-(carboxyamino)nonanoate <=> Dethiobiotin. 8-Amino-7-(carboxyamino)nonanoate + ATP <=> Dethiobiotin + ADP + Orthophosphate (R12934, EC 6.3.3.3). Catalysed by dethiobiotin synthetase: bioD.
* Decaprenol phosphate + UDP-N-acetyl-D-glucosamine <=> GlcNAc-pyrophosphoryldecaprenol. UDP-N-acetyl-D-glucosamine + Decaprenol phosphate <=> UMP + GlcNAc-pyrophosphoryldecaprenol (R12075, EC 2.7.8.35). Catalysed by UDP-GlcNAc:undecaprenyl-phosphate/decaprenyl-phosphate GlcNAc-1-phosphate transferase: rfe (HDEF_2026).
* 1D-myo-Inositol 3-phosphate <=> myo-Inositol. 1D-myo-Inositol 3-phosphate + H2O <=> myo-Inositol + Orthophosphate (R01187, EC 3.1.3.25). Catalysed by myo-inositol-1(or 4)-monophosphatase: suhB (HDEF_1744).
* (S)-1-Pyrroline-5-carboxylate <=> L-Proline. L-Proline + NADP+ <=> (S)-1-Pyrroline-5-carboxylate + NADPH + H+ (R01251, EC 1.5.1.2). Catalysed by pyrroline-5-carboxylate reductase: proC (HDEF_0483).
* Dihydrolipoylprotein <=> Lipoylprotein. Dihydrolipoylprotein + NAD+ <=> Lipoylprotein + NADH + H+ (R03815, EC 1.8.1.4). Catalysed by dihydrolipoyl dehydrogenase: lpd_2.
* UDP-alpha-D-galactose <=> UDP-glucose. UDP-glucose <=> UDP-alpha-D-galactose (R00291, EC 5.1.3.2). Catalysed by UDP-glucose 4-epimerase: HDEF_0189, galE_2 (HDEF_0190).
* sn-Glycerol 3-phosphate <=> 1-Acyl-sn-glycerol 3-phosphate. sn-Glycerol 3-phosphate + Acyl-CoA <=> 1-Acyl-sn-glycerol 3-phosphate + CoA (R00851, EC 2.3.1.15). Catalysed by glycerol-3-phosphate O-acyltransferase: plsB (HDEF_0089).
* 1-Acyl-sn-glycerol 3-phosphate <=> Phosphatidate. Phosphatidate + CoA <=> 1-Acyl-sn-glycerol 3-phosphate + Acyl-CoA (R02241, EC 2.3.1.51). Catalysed by 1-acyl-sn-glycerol-3-phosphate acyltransferase: plsC (HDEF_0802).
* (S)-1-Pyrroline-5-carboxylate <=> L-Proline. L-Proline + NAD+ <=> (S)-1-Pyrroline-5-carboxylate + NADH + H+ (R01248, EC 1.5.1.2). Catalysed by pyrroline-5-carboxylate reductase: proC.
* Sedoheptulose 7-phosphate <=> D-glycero-alpha-D-manno-Heptose 7-phosphate (R09769, EC 5.3.1.28). Catalysed by D-sedoheptulose 7-phosphate isomerase: HDEF_0185, lpcA.
* dTDP-4-oxo-6-deoxy-D-glucose <=> dTDP-4-amino-4,6-dideoxy-D-galactose. dTDP-4-amino-4,6-dideoxy-D-galactose + 2-Oxoglutarate <=> dTDP-4-oxo-6-deoxy-D-glucose + L-Glutamate (R04438, EC 2.6.1.59). Catalysed by dTDP-4-amino-4,6-dideoxygalactose transaminase: rffA (HDEF_1518).
* Chorismate <=> Prephenate (R01715, EC 5.4.99.5). Catalysed by chorismate mutase: HDEF_0096.
* Phenylpyruvate <=> L-Phenylalanine. L-Phenylalanine + 2-Oxoglutarate <=> Phenylpyruvate + L-Glutamate (R00694, EC 2.6.1.1). Catalysed by aspartate aminotransferase: aspC_1.
* Ubiquinone + NADH + H+ => Ubiquinol + NAD+. Ubiquinone + NADH + H+ + 4 H+ <=> Ubiquinol + NAD+ + 4 H+ (R11945, EC 7.1.1.2). Catalysed by NADH-quinone oxidoreductase subunit A: nuoA (HDEF_0271); NADH-quinone oxidoreductase subunit B: nuoB (HDEF_0272); NADH-quinone oxidoreductase subunit E: nuoE (HDEF_0274); NADH-quinone oxidoreductase subunit F: nuoF (HDEF_0275); NADH-quinone oxidoreductase subunit G: nuoG (HDEF_1616); NADH-quinone oxidoreductase subunit H: nuoH (HDEF_1615); NADH-quinone oxidoreductase subunit I: nuoI (HDEF_1614); NADH-quinone oxidoreductase subunit J: nuoJ (HDEF_1613); NADH-quinone oxidoreductase subunit K: nuoK (HDEF_1612); NADH-quinone oxidoreductase subunit L: nuoL (HDEF_1611); NADH-quinone oxidoreductase subunit M: nuoM (HDEF_1610); NADH-quinone oxidoreductase subunit N: nuoN (HDEF_0502); NADH-quinone oxidoreductase subunit C/D: nuoC (HDEF_0273).
* D-Ribose 5-phosphate <=> 5-Phospho-alpha-D-ribose 1-diphosphate. ATP + D-Ribose 5-phosphate <=> AMP + 5-Phospho-alpha-D-ribose 1-diphosphate (R01049, EC 2.7.6.1). Catalysed by ribose-phosphate pyrophosphokinase: prsA (HDEF_2083).
* 2-Oxoadipate <=> Glutaryl-CoA. 2-Oxoadipate + CoA + NAD+ <=> Glutaryl-CoA + CO2 + NADH + H+ (R01933, EC 1.2.1.-). Catalysed by dihydrolipoyl dehydrogenase: lpd_2; 2-oxoglutarate dehydrogenase E2 component (dihydrolipoamide succinyltransferase): sucB.
* Malonyl-[acyl-carrier protein] + Hexadecanoyl-[acp] <=> 3-Oxostearoyl-[acp]. Hexadecanoyl-[acp] + Malonyl-[acyl-carrier protein] <=> 3-Oxostearoyl-[acp] + Acyl-carrier protein + CO2 (R07762, EC 2.3.1.179, 2.3.1.41). Catalysed by 3-oxoacyl-[acyl-carrier-protein] synthase I: fabB; 3-oxoacyl-[acyl-carrier-protein] synthase II: fabF.
* 3-Oxostearoyl-[acp] <=> (3R)-3-Hydroxyoctadecanoyl-[acyl-carrier protein]. 3-Oxostearoyl-[acp] + NADPH + H+ <=> (3R)-3-Hydroxyoctadecanoyl-[acyl-carrier protein] + NADP+ (R07763, EC 1.1.1.100). Catalysed by 3-oxoacyl-[acyl-carrier protein] reductase: fabG.
* (3R)-3-Hydroxyoctadecanoyl-[acyl-carrier protein] <=> (2E)-Octadecenoyl-[acp]. (3R)-3-Hydroxyoctadecanoyl-[acyl-carrier protein] <=> (2E)-Octadecenoyl-[acp] + H2O (R07764, EC 2.3.1.-, 4.2.1.-). Catalysed by 3-hydroxyacyl-[acyl-carrier-protein] dehydratase: fabZ.
* (2E)-Octadecenoyl-[acp] <=> Octadecanoyl-[acyl-carrier protein]. (2E)-Octadecenoyl-[acp] + NADH + H+ <=> Octadecanoyl-[acyl-carrier protein] + NAD+ (R07765, EC 1.3.1.9). Catalysed by enoyl-[acyl-carrier protein] reductase I: fabI.
* CoA <=> Acyl-carrier protein. CoA + Apo-[acyl-carrier protein] <=> Adenosine 3',5'-bisphosphate + Acyl-carrier protein (R01625, EC 2.7.8.7). Catalysed by holo-[acyl-carrier protein] synthase: acpS (HDEF_2292).
* Propanoyl-CoA <=> Propanoyl phosphate. Propanoyl-CoA + Orthophosphate <=> Propanoyl phosphate + CoA (R00921, EC 2.3.1.8). Catalysed by phosphate acetyltransferase: pta.
* Fumarate <=> L-Aspartate. L-Aspartate <=> Fumarate + Ammonia (R00490, EC 4.3.1.1). Catalysed by aspartate ammonia-lyase: aspA (HDEF_2247).
* L-Glutamate <=> L-Glutamine. L-Glutamine + H2O <=> L-Glutamate + Ammonia (R00256, EC 6.3.5.5). Catalysed by carbamoyl-phosphate synthase large subunit: carB; carbamoyl-phosphate synthase small subunit: carA.
* L-Glutamate <=> D-Glutamate (R00260, EC 5.1.1.3). Catalysed by glutamate racemase: murI (HDEF_0474).
* L-Glutamate <=> (S)-1-Pyrroline-5-carboxylate. (S)-1-Pyrroline-5-carboxylate + NAD+ + 2 H2O <=> L-Glutamate + NADH + H+ (R00707, EC 1.2.1.88). Catalysed by RHH-type transcriptional regulator, proline utilization regulon repressor / proline dehydrogenase / delta 1-pyrroline-5-carboxylate dehydrogenase: putA.
* (4R)-4-Hydroxy-2-oxoglutarate <=> L-erythro-4-Hydroxyglutamate. L-erythro-4-Hydroxyglutamate + 2-Oxoglutarate <=> (4R)-4-Hydroxy-2-oxoglutarate + L-Glutamate (R05052, EC 2.6.1.1). Catalysed by aspartate aminotransferase: aspC_1.
* L-erythro-4-Hydroxyglutamate <=> L-1-Pyrroline-3-hydroxy-5-carboxylate. L-1-Pyrroline-3-hydroxy-5-carboxylate + NAD+ + 2 H2O <=> L-erythro-4-Hydroxyglutamate + NADH + H+ (R04444, EC 1.2.1.88). Catalysed by RHH-type transcriptional regulator, proline utilization regulon repressor / proline dehydrogenase / delta 1-pyrroline-5-carboxylate dehydrogenase: putA.
* L-erythro-4-Hydroxyglutamate <=> L-1-Pyrroline-3-hydroxy-5-carboxylate. L-1-Pyrroline-3-hydroxy-5-carboxylate + NADP+ + 2 H2O <=> L-erythro-4-Hydroxyglutamate + NADPH + H+ (R04445, EC 1.2.1.88). Catalysed by RHH-type transcriptional regulator, proline utilization regulon repressor / proline dehydrogenase / delta 1-pyrroline-5-carboxylate dehydrogenase: putA.
* L-erythro-4-Hydroxyglutamate <=> L-4-Hydroxyglutamate semialdehyde. L-erythro-4-Hydroxyglutamate + NADH + H+ <=> L-4-Hydroxyglutamate semialdehyde + NAD+ + H2O (R05051, EC 1.2.1.88). Catalysed by RHH-type transcriptional regulator, proline utilization regulon repressor / proline dehydrogenase / delta 1-pyrroline-5-carboxylate dehydrogenase: putA.
* Pyruvate <=> Acetyl-CoA. Pyruvate + CoA + NAD+ <=> Acetyl-CoA + CO2 + NADH + H+ (R00209, EC 1.2.1.104). Catalysed by pyruvate dehydrogenase E1 component: aceE (HDEF_2044); dihydrolipoyl dehydrogenase: lpd_2; pyruvate dehydrogenase E2 component (dihydrolipoyllysine-residue acetyltransferase): aceF (HDEF_2043).
* Pyruvate <=> (R)-Lactate. (R)-Lactate + NAD+ <=> Pyruvate + NADH + H+ (R00704, EC 1.1.1.28). Catalysed by D-lactate dehydrogenase: ldhA (HDEF_1992).
* L-Cysteate <=> 3-Sulfopyruvate. L-Cysteate + 2-Oxoglutarate <=> 3-Sulfopyruvate + L-Glutamate (R02433, EC 2.6.1.1). Catalysed by aspartate aminotransferase: aspC_1.
* D-Alanine <=> D-Alanyl-D-alanine. ATP + 2 D-Alanine <=> ADP + Orthophosphate + D-Alanyl-D-alanine (R01150, EC 6.3.2.4). Catalysed by D-alanine-D-alanine ligase: ddlB (HDEF_1781).
* 3-Sulfinylpyruvate <=> 3-Sulfino-L-alanine. 3-Sulfino-L-alanine + 2-Oxoglutarate <=> 3-Sulfinylpyruvate + L-Glutamate (R02619, EC 2.6.1.1). Catalysed by aspartate aminotransferase: aspC_1.
* L-Cysteine + [Enzyme]-cysteine <=> [Enzyme]-S-sulfanylcysteine. [Enzyme]-cysteine + L-Cysteine <=> [Enzyme]-S-sulfanylcysteine + L-Alanine (R07460, EC 2.8.1.7). Catalysed by cysteine desulfurase: iscS (HDEF_0542).
* Mercaptopyruvate <=> L-Cysteine. L-Cysteine + 2-Oxoglutarate <=> Mercaptopyruvate + Glutamate (R00896, EC 2.6.1.1). Catalysed by aspartate aminotransferase: aspC_1.
* Phosphoenolpyruvate <=> Pyruvate. Nucleoside triphosphate + Pyruvate <=> NDP + Phosphoenolpyruvate (R02320, EC 2.7.1.40). Catalysed by pyruvate kinase: pykF.
* Oxaloacetate <=> L-Aspartate. L-Aspartate + H2O + Oxygen <=> Oxaloacetate + Ammonia + Hydrogen peroxide (R00357, EC 1.4.3.16). Catalysed by L-aspartate oxidase: nadB.
* 2-Oxoglutarate <=> Succinyl-CoA. 2-Oxoglutarate + CoA + NAD+ <=> Succinyl-CoA + CO2 + NADH + H+ (R08549, EC 1.2.1.105). Catalysed by 2-oxoglutarate dehydrogenase E1 component: sucA; dihydrolipoyl dehydrogenase: lpd_2; 2-oxoglutarate dehydrogenase E2 component (dihydrolipoamide succinyltransferase): sucB.
* Long-chain acyl-[acyl-carrier protein] <=> 5'-Methylthioadenosine. Acyl-[acyl-carrier protein] + S-Adenosyl-L-methionine <=> Acyl-carrier protein + 5'-Methylthioadenosine + N-Acyl-L-homoserine lactone (R08940, EC 2.3.1.184). Catalysed by acyl homoserine lactone synthase: expI (HDEF_0873).
* (9Z,12Z,15Z)-Octadecatrienoic acid <=> Phosphatidylcholine. Phosphatidylcholine + H2O <=> 1-Acyl-sn-glycero-3-phosphocholine + (9Z,12Z,15Z)-Octadecatrienoic acid (R07859, EC 3.1.1.4). Catalysed by phospholipase A1/A2: pldA (HDEF_1313).
* (9Z,12Z,15Z)-Octadecatrienoic acid <=> Phosphatidylcholine. Phosphatidylcholine + H2O <=> 2-Acyl-sn-glycero-3-phosphocholine + (9Z,12Z,15Z)-Octadecatrienoic acid (R07860, EC 3.1.1.32). Catalysed by phospholipase A1/A2: pldA.
* Itaconate <=> Itaconyl-CoA. ATP + Itaconate + CoA <=> ADP + Orthophosphate + Itaconyl-CoA (R02404, EC 6.2.1.5). Catalysed by succinyl-CoA synthetase alpha subunit: sucD; succinyl-CoA synthetase beta subunit: sucC.
